AGORA2 Staphylococcus aureus subsp aureus ED133: Terpenoid backbone biosynthesis
Organism: Staphylococcus aureus subsp aureus ED133
7 reactions and 5 genes.

1. geranylgeranyltranstransferase (GGTT), EC 2.5.1.81
   2-trans,6-trans,10-trans-geranylgeranyl diphosphate(3-) + Isopentenyl diphosphate -> all-trans-Pentaprenyl diphosphate + Diphosphate  (cytosol)
   Genes: SAOV_RS07690 or SAOV_RS07700
   MetaNetX MNXR71442

2. trans-pentaprenyltranstransferase (PPTT), EC 2.5.1.90
   Isopentenyl diphosphate + all-trans-Pentaprenyl diphosphate -> all-trans-Hexaprenyl diphosphate + Diphosphate  (cytosol)
   Genes: SAOV_RS07690 or SAOV_RS07700
   MetaNetX MNXR74519

3. trans-hexaprenyltranstransferase (HEXTT), EC 2.5.1.30
   all-trans-Hexaprenyl diphosphate + Isopentenyl diphosphate -> all-trans-Heptaprenyl diphosphate + Diphosphate  (cytosol)
   Genes: SAOV_RS07700 and SAOV_RS07690
   MetaNetX MNXR69238

4. all-trans-Heptaprenyltransferase (HETT), EC 2.5.1.90
   all-trans-Heptaprenyl diphosphate + Isopentenyl diphosphate -> all-trans-Octaprenyl diphosphate + Diphosphate  (cytosol)
   MetaNetX MNXR74518

5. 2-C-methyl-D-erythritol 4-phosphate cytidylyltransferase (MEPCT), EC 2.7.7.60
   2-C-methyl-D-erythritol 4-phosphate + CTP + H+ -> 4-(cytidine 5-diphospho)-2-C-methyl-D-erythritol + Diphosphate  (cytosol)
   Genes: SAOV_RS01005 or SAOV_RS00985
   MetaNetX MNXR69431

6. 4-(cytidine 5-diphospho)-2-C-methyl-D-erythritol kinase (CDPMEK), EC 2.7.1.148
   4-(cytidine 5-diphospho)-2-C-methyl-D-erythritol + ATP -> 2-phospho-4-(cytidine 5-diphospho)-2-C-methyl-D-erythritol + ADP + H+  (cytosol)
   Genes: SAOV_RS02660
   MetaNetX MNXR1102

7. prenyl transferase (PREN), EC 2.5.1.30
   Farnesyl diphosphate + 4 Isopentenyl diphosphate -> all-trans-Heptaprenyl diphosphate + 4 Diphosphate  (cytosol)

Genes: SAOV_RS02660, SAOV_RS07690, SAOV_RS07700, SAOV_RS01005, SAOV_RS00985